One subsystem of Haemophilus_influenzae_Rd_KW20_SEED_model (yw595/SEED), a genome-scale metabolic model of Haemophilus influenzae Rd KW20: 4 reactions and 3 genes.

1. Deoxyadenosine:orthophosphate ribosyltransferase, EC 2.4.2.4
   Phosphate + H+ + Deoxyadenosine ⇌ Adenine + deoxyribose-1-phosphate  (cytosol)
   Genes: peg.489

2. Deoxyguanosine:orthophosphate ribosyltransferase, EC 2.4.2.4
   Phosphate + H+ + Deoxyguanosine ⇌ Guanine + deoxyribose-1-phosphate  (cytosol)
   Genes: peg.489

3. 2-Deoxy-D-ribose-5-phosphate acetaldehyde-lyase, EC 4.1.2.4
   deoxyribose-5-phosphate ⇌ Acetaldehyde + Glyceraldehyde3-phosphate  (cytosol)
   Genes: peg.1072

4. Deoxyribokinase, EC 2.7.1.15
   ADP + deoxyribose-5-phosphate ⇌ ATP + Thyminose  (cytosol)
   Genes: peg.476

Subsystem: Deoxyribose and Deoxynucleoside Catabolism